Sphingolipid metabolism in an organism or community that the file does not name
Subsystem of FNEB6-bin-1 (celawson87/reverseEcology), a genome-scale metabolic model of an organism or community that the file does not name. It holds 3 reactions and 2 genes.
The model file names no subsystems; reactions are grouped by the subsystem or pathway that their identifiers have in BiGG, VMH, KEGG or MetaCyc, so a group may be only a fragment of its pathway.

reaction | equation | compartment | EC | gene rule | PMID
rxn11567_c: beta-D-Galactosyl-1,4-beta-D-glucosylceramide galactohydrolase | H2O + LacCer <-> Galactose + Glucocerebroside | cytosol | 3.2.1.23 | FNEB6-bin-1_CDS_2228 | -
rxn02409_c: beta-D-Galactosyl-1,4-beta-D-glucosylceramide galactohydrolase | H2O + LacCer <-> beta D-Galactose + Glucocerebroside | cytosol | 3.2.1.23 | FNEB6-bin-1_CDS_2228 | -
rxn02821_c: Acylneuraminyl hydrolase | Neu5Ac + Cerebroside <-> H2O + GM4 | cytosol | 3.2.1.18 | FNEB6-bin-1_CDS_1955 | -